Lactobacillus plantarum WJL (Tjmoutinho/Lactobacillus): Reactions with no subsystem (part 1 of 2)
Organism: Lactiplantibacillus plantarum WJL
287 reactions and 247 genes.

1. N-Acyl-L-aspartate amidohydrolase (rxn00390_c), EC 3.5.1.15
   H2O + N-Acyl-L-aspartate ⇌ L-Aspartate + Carboxylic acid  (cytosol)
   Genes: 1350466_._3_._peg_._913

2. aminopeptidase (rxn12637_c), EC 3.4.13.18
   H2O + gly-asp-L ⇌ Glycine + L-Aspartate  (cytosol)
   Genes: 1350466_._3_._peg_._1062 or 1350466_._3_._peg_._638

3. Gly-Phe aminopeptidase (rxn12846_c), EC 3.4.11.2
   H2O + Gly-Phe ⇌ Glycine + L-Phenylalanine  (cytosol)
   Genes: 1350466_._3_._peg_._1062 or 1350466_._3_._peg_._638

4. aminopeptidase (rxn12641_c), EC 3.4.13.18
   H2O + L-alanylglycine ⇌ Glycine + L-Alanine  (cytosol)
   Genes: 1350466_._3_._peg_._1062 or 1350466_._3_._peg_._638

5. Gly-Try aminopeptidase (rxn12847_c), EC 3.4.11.2
   H2O + Gly-Tyr ⇌ Glycine + L-Tyrosine  (cytosol)
   Genes: 1350466_._3_._peg_._1062 or 1350466_._3_._peg_._638

6. aminopeptidase (rxn12646_c), EC 3.4.13.18
   H2O + Gly-Gln ⇌ Glycine + L-Glutamine  (cytosol)
   Genes: 1350466_._3_._peg_._1062 or 1350466_._3_._peg_._638

7. Gly-Cys aminopeptidase (rxn12844_c), EC 3.4.11.2
   H2O + Gly-Cys ⇌ Glycine + L-Cysteine  (cytosol)
   Genes: 1350466_._3_._peg_._1062 or 1350466_._3_._peg_._638

8. methionyl aminopeptidase (rxn12634_c)
   H2O + gly-glu-L ⇌ L-Glutamate + Glycine  (cytosol)
   Genes: 1350466_._3_._peg_._1062 or 1350466_._3_._peg_._638

9. 10-Formyltetrahydrofolate:L-glutamate ligase (ADP-forming) (rxn01210_c), EC 6.3.2.12, 6.3.2.17
   ATP + L-Glutamate + 10-Formyltetrahydrofolate → ADP + Phosphate + H+ + 10-Formyl-THF-L-glutamate  (cytosol)
   Genes: (1350466_._3_._peg_._3091 or 1350466_._3_._peg_._3221) and (1350466_._3_._peg_._3091 or 1350466_._3_._peg_._3221)

10. methionyl aminopeptidase (rxn12640_c)
   H2O + ala-L-glu-L ⇌ L-Glutamate + L-Alanine  (cytosol)
   Genes: 1350466_._3_._peg_._1062 or 1350466_._3_._peg_._638

11. 4-Hydroxy-L-glutamate:2-oxoglutarate aminotransferase (rxn02339_c), EC 2.6.1.23
   2-Oxoglutarate + 4-Hydroxy-L-glutamate ⇌ L-Glutamate + 4-Hydroxy-2-oxoglutarate  (cytosol)
   Genes: 1350466_._3_._peg_._138 or 1350466_._3_._peg_._2921 or 1350466_._3_._peg_._508 or 1350466_._3_._peg_._713 or 1350466_._3_._peg_._715 or 1350466_._3_._peg_._858 or 1350466_._3_._peg_._859

12. ATP:L-glutamate 1-phosphotransferase (rxn00181_c), EC 2.7.2.13
   ATP + L-Glutamate + H+ ⇌ ADP + L-Glutamyl 1-phosphate  (cytosol)
   Genes: 1350466_._3_._peg_._66

13. GramPositiveBiomass auto biomass (bio1)
   41.2914 ATP + 0.00793966 NAD + 0.00793966 NADP + 0.00793966 CoA + 0.00793966 FAD + 0.00793966 Pyridoxal phosphate + 0.00793966 S-Adenosyl-L-methionine + 0.261005 L-Glutamate + 0.00793966 Heme + 0.00793966 Mn2+ + 0.409331 Glycine + 0.00793966 Zn2+ + 0.267561 L-Alanine + 0.0424026 GTP + 0.323695 L-Lysine + 0.148326 L-Aspartate + 0.00793966 GSH + 0.00793966 Sulfate + 0.193398 L-Arginine + 0.0261242 CTP + 0.261005 L-Glutamine + 0.216753 L-Serine + 0.00793966 TPP + 0.00793966 Cu2+ + 0.113498 L-Methionine + 0.0282247 UTP + 0.00793966 Ca2+ + 0.0544956 L-Tryptophan + 0.176189 L-Phenylalanine + 41.257 H+ + 0.11104 L-Tyrosine + 0.056954 L-Cysteine + 0.00793966 Tetrahydrofolate + 0.00793966 Cl- + 0.34746 L-Leucine + 0.0149962 dATP + 0.00793966 Putrescine + 0.0819482 L-Histidine + 0.161028 L-Proline + 0.148326 L-Asparagine + 0.00793966 Co2+ + 0.307716 L-Valine + 0.186842 L-Threonine + 0.00793966 Calomide + 0.00793966 10-Formyltetrahydrofolate + 0.00793966 K+ + 0.00793966 Riboflavin + 0.0118787 dGTP + 0.00793966 Mg + 0.00793966 Spermidine + 0.270429 L-Isoleucine + 0.00793966 5-Methyltetrahydrofolate + 0.0118787 dCTP + 0.0149962 TTP + 0.00793966 Siroheme + 0.00180606 Bactoprenyl diphosphate + 0.00793966 Fe2+ + 0.00793966 fe3 + 0.00180606 tcam + 0.00793966 ACP + 0.00793966 2-Demethylmenaquinone 8 + 0.00793966 Menaquinone 8 + 0.00858713 phosphatidylethanolamine dioctadecanoyl + 0.00858713 Phosphatidylglycerol dioctadecanoyl + 0.00793966 Ubiquinone-8 + 0.00180606 Peptidoglycan polymer (n subunits) + 0.00180606 glycerol teichoic acid (n=45), linked, unsubstituted + 0.00180606 glycerol teichoic acid (n=45), linked, D-ala substituted + 0.00180606 glycerol teichoic acid (n=45), linked, glucose substituted + 0.00858713 Diisoheptadecanoylphosphatidylethanolamine + 0.00858713 Dianteisoheptadecanoylphosphatidylethanolamine + 0.00858713 Diisoheptadecanoylphosphatidylglycerol + 0.00858713 Dianteisoheptadecanoylphosphatidylglycerol + 0.00180606 Stearoyllipoteichoic acid (n=24), linked, unsubstituted + 0.00180606 Isoheptadecanoyllipoteichoic acid (n=24), linked, unsubstituted + 0.00180606 Anteisoheptadecanoyllipoteichoic acid (n=24), linked, unsubstituted + 0.00180606 Stearoyllipoteichoic acid (n=24), linked, glucose substituted + 0.00180606 Isoheptadecanoyllipoteichoic acid (n=24), linked, glucose substituted + 0.00180606 Anteisoheptadecanoyllipoteichoic acid (n=24), linked, glucose substituted + 0.00180606 Stearoyllipoteichoic acid (n=24), linked, N-acetyl-D-glucosamine + 0.00180606 Isoheptadecanoyllipoteichoic acid (n=24), linked, N-acetyl-D-glucosamine + 0.00180606 Anteisoheptadecanoyllipoteichoic acid (n=24), linked, N-acetyl-D-glucosamine + 0.00180606 Stearoyllipoteichoic acid (n=24), linked, D-alanine substituted + 0.00180606 Isoheptadecanoyllipoteichoic acid (n=24), linked, D-alanine substituted + 0.00180606 Anteisoheptadecanoyllipoteichoic acid (n=24), linked, D-alanine substituted + 0.00858713 Stearoylcardiolipin (B. subtilis) + 0.00858713 Isoheptadecanoylcardiolipin (B. subtilis) + 0.00858713 Anteisoheptadecanoylcardiolipin (B. subtilis) + Protein biosynthesis + DNA replication + RNA transcription → 45.354 H2O + 41.257 ADP + 41.2491 Phosphate + 0.184896 PPi + 0.00793966 Dimethylbenzimidazole + 0.00793966 Cobinamide + Biomass + 0.00793966 apo-ACP + 0.00722423 Peptidoglycan polymer (n-1 subunits)  (cytosol)

14. Teichoic acid (glucose substituted) export (rxn10195_c), EC 3.6.3.40
   Prenol-45n teichoic acid-glucose substituted + Peptidoglycan polymer (n-1 subunits) ⇌ H+ + Undecaprenylphosphate + glycerol teichoic acid (n=45), linked, glucose substituted  (cytosol)
   Genes: 1350466_._3_._peg_._2399 and 1350466_._3_._peg_._2400

15. Teichoic acid (unsubstituted) export (rxn10194_c), EC 3.6.3.40
   Prenol-45n teichoic acid + Peptidoglycan polymer (n-1 subunits) ⇌ H+ + Undecaprenylphosphate + glycerol teichoic acid (n=45), linked, unsubstituted  (cytosol)
   Genes: 1350466_._3_._peg_._2399 and 1350466_._3_._peg_._2400

16. Teichoic acid (D-alanine substituted) export (rxn10196_c), EC 3.6.3.40
   Prenol-45n teichoic acid-alanine substituted + Peptidoglycan polymer (n-1 subunits) ⇌ H+ + Undecaprenylphosphate + glycerol teichoic acid (n=45), linked, D-ala substituted  (cytosol)
   Genes: 1350466_._3_._peg_._2399 and 1350466_._3_._peg_._2400

17. Peptidoglycan subunit synthesis (rxn10199_c)
   Undecaprenyl-diphospho-N-acetylmuramoyl--N-acetylglucosamine-L-ala-D-glu-meso-2-6-diaminopimeloyl-D-ala-D-ala + Peptidoglycan polymer (n-1 subunits) ⇌ Bactoprenyl diphosphate + Peptidoglycan polymer (n subunits)  (cytosol)
   Genes: 1350466_._3_._peg_._497 or 1350466_._3_._peg_._710

18. methionyl aminopeptidase (rxn12644_c)
   H2O + ala-L-Thr-L ⇌ L-Alanine + L-Threonine  (cytosol)
   Genes: 1350466_._3_._peg_._1062 or 1350466_._3_._peg_._638

19. aminopeptidase (rxn12639_c), EC 3.4.13.18
   H2O + Ala-Gln ⇌ L-Alanine + L-Glutamine  (cytosol)
   Genes: 1350466_._3_._peg_._1062 or 1350466_._3_._peg_._638

20. aminopeptidase (rxn12633_c), EC 3.4.13.18
   H2O + ala-L-asp-L ⇌ L-Alanine + L-Aspartate  (cytosol)
   Genes: 1350466_._3_._peg_._1062 or 1350466_._3_._peg_._638

21. aminopeptidase (rxn12642_c), EC 3.4.13.18
   H2O + Ala-His ⇌ L-Alanine + L-Histidine  (cytosol)
   Genes: 1350466_._3_._peg_._1062 or 1350466_._3_._peg_._638

22. methionyl aminopeptidase (rxn12636_c)
   H2O + H+ + met-L-ala-L ⇌ L-Alanine + L-Methionine  (cytosol)
   Genes: 1350466_._3_._peg_._1062 or 1350466_._3_._peg_._638

23. aminopeptidase (rxn12635_c), EC 3.4.13.18
   H2O + Gly-Met ⇌ Glycine + L-Methionine  (cytosol)
   Genes: 1350466_._3_._peg_._1062 or 1350466_._3_._peg_._638

24. Gly-Leu aminopeptidase (rxn12845_c), EC 3.4.11.2
   H2O + Gly-Leu ⇌ Glycine + L-Leucine  (cytosol)
   Genes: 1350466_._3_._peg_._1062 or 1350466_._3_._peg_._638

25. Glycodeoxycholate amidohydrolase (rxn03094_c), EC 3.5.1.24
   H2O + Glycodeoxycholate ⇌ Glycine + Deoxycholate  (cytosol)
   Genes: 1350466_._3_._peg_._3237 or 1350466_._3_._peg_._371

26. methionyl aminopeptidase (rxn12645_c)
   H2O + gly-asn-L ⇌ Glycine + L-Asparagine  (cytosol)
   Genes: 1350466_._3_._peg_._1062 or 1350466_._3_._peg_._638

27. Taurodeoxycholate amidohydrolase (rxn03095_c), EC 3.5.1.24
   H2O + Taurodeoxycholate ⇌ Taurine + Deoxycholate  (cytosol)
   Genes: 1350466_._3_._peg_._3237 or 1350466_._3_._peg_._371

28. L-Histidinol:NAD+ oxidoreductase (rxn00859_c), EC 1.1.1.23
   H2O + 2 NAD + L-Histidinol ⇌ 2 NADH + 3 H+ + L-Histidine  (cytosol)
   Genes: 1350466_._3_._peg_._2777

29. thiazole phosphate synthesis (rxn09310_c)
   ATP + L-Tyrosine + L-Cysteine + 1-deoxy-D-xylulose5-phosphate → H2O + CO2 + PPi + AMP + L-Alanine + 2 H+ + 4-Methyl-5--2-phosphoethyl-thiazole + 4-Hydroxy-benzylalcohol  (cytosol)
   Genes: 1350466_._3_._peg_._1427

30. O-Succinyl-L-homoserine succinate-lyase (adding cysteine) (rxn01816_c), EC 2.5.1.48
   Succinate + H+ + Cystathionine ⇌ L-Cysteine + O-Succinyl-L-homoserine  (cytosol)
   Genes: 1350466_._3_._peg_._898

31. O-Acylcarnitine acylhydrolase (rxn06062_c), EC 3.1.1.28
   H2O + O-Acylcarnitine ⇌ Carboxylic acid + H+ + Carnitine  (cytosol)
   Genes: 1350466_._3_._peg_._1391

32. rxn07056 (rxn07056_c), EC 3.5.1.1, 3.5.1.12, 3.5.1.19
   H2O + Amide ⇌ NH3 + Carboxylic acid  (cytosol)
   Genes: 1350466_._3_._peg_._1282 or 1350466_._3_._peg_._2583 or 1350466_._3_._peg_._2768 or 1350466_._3_._peg_._2844

33. palmitoyl-lipoteichoic acid synthesis (n=24), linked, glucose substituted (rxn10298_c), EC 2.4.1.52
   24 UDP-glucose + Palmitoyllipoteichoic acid (n=24), linked, unsubstituted ⇌ 24 UDP + Palmitoyllipoteichoic acid (n=24), linked, glucose substituted  (cytosol)
   Genes: 1350466_._3_._peg_._789 or 1350466_._3_._peg_._790 or 1350466_._3_._peg_._791 or 1350466_._3_._peg_._796

34. [Acyl-carrier-protein] acetyltransferase (rxn05457_c)
   CoA + Myristoyl-ACP ⇌ Myristoyl-CoA + ACP  (cytosol)
   Genes: 1350466_._3_._peg_._568

35. stearyl-ACP:[acyl-carrier-protein] transferase (rxn05459_c), EC 2.3.1.3
   CoA + H+ + Octodecanoyl-ACP ⇌ strcoa + ACP  (cytosol)
   Genes: 1350466_._3_._peg_._568

36. 13-methyl-tetra-decanoyl-ACP:[acyl-carrier-protein] transferase (rxn05453_c), EC 2.3.1.0
   CoA + 2 H+ + 13-methyl-tetra-decanoyl-ACP ⇌ fa3coa + ACP  (cytosol)
   Genes: 1350466_._3_._peg_._568

37. 2-methylbutanoyl-CoA:[acyl-carrier-protein] transferase (rxn05358_c), EC 2.3.1.0
   2-Methylbutyryl-CoA + ACP ⇌ CoA + H+ + 2-methylbutyryl-ACP  (cytosol)
   Genes: 1350466_._3_._peg_._568

38. 4-methyl-3-oxo-hexanoyl-ACP:malonyl-[acyl-carrier-protein] C-acyltransferase (decarboxylating) (rxn05359_c), EC 2.3.1.0
   Malonyl-acyl-carrierprotein- + 2-methylbutyryl-ACP → CO2 + ACP + 4-methyl-3-oxo-hexanoyl-ACP  (cytosol)
   Genes: (1350466_._3_._peg_._1324 or 1350466_._3_._peg_._570) and 1350466_._3_._peg_._566

39. 2-methylpropionyl-CoA:[acyl-carrier-protein] transferase (rxn05408_c), EC 2.3.1.0
   Isobutyryl-CoA + ACP ⇌ CoA + H+ + isobutyryl-ACP  (cytosol)
   Genes: 1350466_._3_._peg_._568

40. 2-methylpropionyl-ACP:malonyl-[acyl-carrier-protein] C-acyltransferase (decarboxylating) (rxn05409_c), EC 2.3.1.0
   Malonyl-acyl-carrierprotein- + isobutyryl-ACP → CO2 + ACP + 4-methyl-3-oxo-pentanoyl-ACP  (cytosol)
   Genes: (1350466_._3_._peg_._1324 or 1350466_._3_._peg_._570) and 1350466_._3_._peg_._566

41. 14-methyl-hexa-decanoyl-ACP:[acyl-carrier-protein] transferase (rxn05452_c), EC 2.3.1.0
   CoA + 2 H+ + 14-methyl-hexa-decanoyl-ACP ⇌ fa12coa + ACP  (cytosol)
   Genes: 1350466_._3_._peg_._568

42. anteisoheptadecanoyl-1-acylglycerol-3-phosphate O-acyltransferase (rxn10215_c), EC 2.3.1.51
   fa12coa + 1-anteisoheptadecanoyl-sn-glycerol 3-phosphate → CoA + H+ + 1,2-dianteisoheptadecanoyl-sn-glycerol 3-phosphate  (cytosol)

43. anteisoheptadecanoyl-phosphatidate cytidylyltransferase (rxn10221_c), EC 2.7.7.41
   CTP + 1,2-dianteisoheptadecanoyl-sn-glycerol 3-phosphate ⇌ PPi + H+ + CDP-1,2-dianteisoheptadecanoylglycerol  (cytosol)
   Genes: 1350466_._3_._peg_._327

44. anteisoheptadecanoyl-CDPdiacylglycerol:sn-glycerol-3-phosphate 3-phosphatidyltransferase (rxn10260_c), EC 2.7.8.5
   Glycerol-3-phosphate + CDP-1,2-dianteisoheptadecanoylglycerol ⇌ CMP + Dianteisoheptadecanoylphosphatidylglycerophosphate  (cytosol)
   Genes: 1350466_._3_._peg_._3187

45. anteisoheptadecanoyl-Phosphatidylglycerophosphate phosphohydrolase (rxn10266_c), EC 3.1.3.27
   H2O + Dianteisoheptadecanoylphosphatidylglycerophosphate → Phosphate + H+ + Dianteisoheptadecanoylphosphatidylglycerol  (cytosol)

46. anteisoheptadecanoyl-cardiolipin synthase (rxn10338_c)
   2 Dianteisoheptadecanoylphosphatidylglycerol → Glycerol + Anteisoheptadecanoylcardiolipin (B. subtilis)  (cytosol)

47. Glycerophosphodiester phosphodiesterase (Glycerophosphoglycerol) (rxn08669_c), EC 3.1.4.46
   H2O + Glycerophosphoglycerol ⇌ H+ + Glycerol-3-phosphate + Glycerol  (cytosol)
   Genes: 1350466_._3_._peg_._2760 or 1350466_._3_._peg_._653 or 1350466_._3_._peg_._773

48. isopentadecanoyl-CDPdiacylglycerol:sn-glycerol-3-phosphate 3-phosphatidyltransferase (rxn10262_c), EC 2.7.8.5
   Glycerol-3-phosphate + CDP-1,2-diisopentadecanoylglycerol ⇌ CMP + Diisopentadecanoylphosphatidylglycerophosphate  (cytosol)
   Genes: 1350466_._3_._peg_._3187

49. anteisopentadecanoyl-CDPdiacylglycerol:sn-glycerol-3-phosphate 3-phosphatidyltransferase (rxn10263_c), EC 2.7.8.5
   Glycerol-3-phosphate + CDP-1,2-dianteisopentadecanoylglycerol ⇌ CMP + Dianteisopentadecanoylphosphatidylglycerophosphate  (cytosol)
   Genes: 1350466_._3_._peg_._3187

50. Phosphatidylglycerol synthase (n-C16:0) (rxn09111_c), EC 2.7.8.5
   Glycerol-3-phosphate + CDP-1,2-dihexadecanoylglycerol ⇌ CMP + Phosphatidylglycerophosphate dihexadecanoyl  (cytosol)
   Genes: 1350466_._3_._peg_._3187

51. Phosphatidylglycerol synthase (n-C18:1) (rxn09114_c), EC 2.7.8.5
   Glycerol-3-phosphate + CDP-1,2-dioctadec-11-enoylglycerol ⇌ CMP + Phosphatidylglycerophosphate dioctadec-11-enoyl  (cytosol)
   Genes: 1350466_._3_._peg_._3187

52. isohexadecanoyl-CDPdiacylglycerol:sn-glycerol-3-phosphate 3-phosphatidyltransferase (rxn10264_c), EC 2.7.8.5
   Glycerol-3-phosphate + CDP-1,2-diisohexadecanoylglycerol ⇌ CMP + Diisohexadecanoylphosphatidylglycerophosphate  (cytosol)
   Genes: 1350466_._3_._peg_._3187

53. Phosphatidylglycerol synthase (n-C18:0) (rxn09113_c), EC 2.7.8.5
   Glycerol-3-phosphate + CDP-1,2-dioctadecanoylglycerol ⇌ CMP + Phosphatidylglycerophosphate dioctadecanoyl  (cytosol)
   Genes: 1350466_._3_._peg_._3187

54. Phosphatidylglycerol synthase (n-C14:1) (rxn09110_c), EC 2.7.8.5
   Glycerol-3-phosphate + CDP-1,2-ditetradec-7-enoylglycerol ⇌ CMP + Phosphatidylglycerophosphate ditetradec-7-enoyl  (cytosol)
   Genes: 1350466_._3_._peg_._3187

55. Phosphatidylglycerol synthase (n-C14:0) (rxn09109_c), EC 2.7.8.5
   Glycerol-3-phosphate + CDP-1,2-ditetradecanoylglycerol ⇌ CMP + Phosphatidylglycerophosphate ditetradecanoyl  (cytosol)
   Genes: 1350466_._3_._peg_._3187

56. isoheptadecanoyl-CDPdiacylglycerol:sn-glycerol-3-phosphate 3-phosphatidyltransferase (rxn10259_c), EC 2.7.8.5
   Glycerol-3-phosphate + CDP-1,2-diisoheptadecanoylglycerol ⇌ CMP + Diisoheptadecanoylphosphatidylglycerophosphate  (cytosol)
   Genes: 1350466_._3_._peg_._3187

57. isoheptadecanoyl-Phosphatidylglycerophosphate phosphohydrolase (rxn10265_c), EC 3.1.3.27
   H2O + Diisoheptadecanoylphosphatidylglycerophosphate → Phosphate + H+ + Diisoheptadecanoylphosphatidylglycerol  (cytosol)

58. isoheptadecanoyl-cardiolipin synthase (rxn10337_c)
   2 Diisoheptadecanoylphosphatidylglycerol → Glycerol + Isoheptadecanoylcardiolipin (B. subtilis)  (cytosol)

59. isotetradecanoyl-CDPdiacylglycerol:sn-glycerol-3-phosphate 3-phosphatidyltransferase (rxn10261_c), EC 2.7.8.5
   Glycerol-3-phosphate + CDP-1,2-diisotetradecanoylglycerol ⇌ CMP + Diisotetradecanoylphosphatidylglycerophosphate  (cytosol)
   Genes: 1350466_._3_._peg_._3187

60. Phosphatidylglycerol synthase (n-C12:0) (rxn09108_c), EC 2.7.8.5
   Glycerol-3-phosphate + CDP-1,2-didodecanoylglycerol ⇌ CMP + Phosphatidylglycerophosphate didodecanoyl  (cytosol)
   Genes: 1350466_._3_._peg_._3187

61. Phosphatidylglycerol synthase (n-C16:1) (rxn09112_c), EC 2.7.8.5
   Glycerol-3-phosphate + CDP-1,2-dihexadec-9-enoylglycerol ⇌ CMP + Phosphatidylglycerophosphate dihexadec-9-enoyl  (cytosol)
   Genes: 1350466_._3_._peg_._3187

62. isoheptadecanoyl-glycerol-3-phosphate O-acyltransferase (rxn10205_c), EC 2.3.1.15
   Glycerol-3-phosphate + fa11coa → CoA + 1-isoheptadecanoyl-sn-glycerol 3-phosphate  (cytosol)

63. isoheptadecanoyl-1-acylglycerol-3-phosphate O-acyltransferase (rxn10214_c), EC 2.3.1.51
   fa11coa + 1-isoheptadecanoyl-sn-glycerol 3-phosphate → CoA + H+ + 1,2-diisoheptadecanoyl-sn-glycerol 3-phosphate  (cytosol)

64. isoheptadecanoyl-phosphatidate cytidylyltransferase (rxn10220_c), EC 2.7.7.41
   CTP + 1,2-diisoheptadecanoyl-sn-glycerol 3-phosphate ⇌ PPi + H+ + CDP-1,2-diisoheptadecanoylglycerol  (cytosol)
   Genes: 1350466_._3_._peg_._327

65. isoheptadecanoyl-CDPdiacylglycerol-serine O-phosphatidyltransferase (rxn10226_c), EC 2.7.8.8
   L-Serine + CDP-1,2-diisoheptadecanoylglycerol → CMP + 2 H+ + Diisoheptadecanoylphosphatidylserine  (cytosol)

66. isoheptadecanoyl-phosphatidylserine decarboxylase (rxn10232_c), EC 4.1.1.65
   2 H+ + Diisoheptadecanoylphosphatidylserine → CO2 + Diisoheptadecanoylphosphatidylethanolamine  (cytosol)

67. isoheptadecanoyl-Diacylglycerol kinase (rxn10253_c), EC 2.7.1.107
   ADP + 1,2-diisoheptadecanoyl-sn-glycerol 3-phosphate → ATP + 1,2-Diisoheptadecanoyl-sn-glycerol  (cytosol)

68. isoheptadecanoyl-UDP-glucosyltransferase (monoglucosyl) (rxn10283_c)
   UDP-glucose + 1,2-Diisoheptadecanoyl-sn-glycerol → UDP + Monoglucosyl-1,2 diisoheptadecanoylglycerol  (cytosol)

69. isoheptadecanoyl-UDP-glucosyltransferase (diglucosyl) (rxn10274_c)
   UDP-glucose + Monoglucosyl-1,2 diisoheptadecanoylglycerol → UDP + Diglucosyl-1,2 diisoheptadecanoylglycerol  (cytosol)

70. isoheptadecanoyl-lipoteichoic acid synthesis (n=24), linked, unsubstituted (rxn10292_c), EC 2.7.8.12
   24 CDPglycerol + Diglucosyl-1,2 diisoheptadecanoylglycerol → 24 CMP + 24 H+ + Isoheptadecanoyllipoteichoic acid (n=24), linked, unsubstituted  (cytosol)

71. isoheptadecanoyl-lipoteichoic acid synthesis (n=24), linked, glucose substituted (rxn10301_c), EC 2.4.1.52
   24 UDP-glucose + Isoheptadecanoyllipoteichoic acid (n=24), linked, unsubstituted ⇌ 24 UDP + Isoheptadecanoyllipoteichoic acid (n=24), linked, glucose substituted  (cytosol)
   Genes: 1350466_._3_._peg_._789 or 1350466_._3_._peg_._790 or 1350466_._3_._peg_._791 or 1350466_._3_._peg_._796

72. isoheptadecanoyl-lipoteichoic acid synthesis (n=24), unlinked, D-alanine substituted (rxn10319_c)
   24 ATP + 24 D-Alanine + Isoheptadecanoyllipoteichoic acid (n=24), linked, unsubstituted → 24 PPi + 24 AMP + 48 H+ + Isoheptadecanoyllipoteichoic acid (n=24), linked, D-alanine substituted  (cytosol)
   Genes: 1350466_._3_._peg_._358

73. isoheptadecanoyl-lipoteichoic acid synthesis (n=24), linked, N-acetylglucosamine substituted (rxn10310_c), EC 2.7.8.-
   24 UDP-N-acetylglucosamine + Isoheptadecanoyllipoteichoic acid (n=24), linked, unsubstituted → 24 UDP + Isoheptadecanoyllipoteichoic acid (n=24), linked, N-acetyl-D-glucosamine  (cytosol)

74. Lysophospholipase L2 (2-acylglycerophosphotidate, n-C18:0) (rxn08822_c), EC 3.1.1.5
   2 H+ + Glycerol-3-phosphate + ocdca → H2O + 2-octadecanoyl-sn-glycerol 3-phosphate  (cytosol)

75. Phospholipase A1 (phosphatidate, n-C18:0) (periplasm) (rxn09128_c), EC 3.1.1.32
   H+ + ocdca + 2-octadecanoyl-sn-glycerol 3-phosphate → H2O + 1,2-dioctadecanoyl-sn-glycerol 3-phosphate  (cytosol)

76. CDP-diacylglycerol synthetase (n-C18:0) (rxn08311_c), EC 2.7.7.41
   CTP + 1,2-dioctadecanoyl-sn-glycerol 3-phosphate ⇌ PPi + H+ + CDP-1,2-dioctadecanoylglycerol  (cytosol)
   Genes: 1350466_._3_._peg_._327

77. diacylglycerol kinase (n-C18:0) (rxn08299_c), EC 2.7.1.107
   ADP + 1,2-dioctadecanoyl-sn-glycerol 3-phosphate → ATP + 1,2-Diacyl-sn-glycerol dioctadecanoyl  (cytosol)

78. stearoyl-UDP-glucosyltransferase (monoglucosyl) (rxn10282_c)
   UDP-glucose + 1,2-Diacyl-sn-glycerol dioctadecanoyl → UDP + Monoglucosyl-1,2 distearoylglycerol  (cytosol)

79. stearoyl-UDP-glucosyltransferase (diglucosyl) (rxn10273_c)
   UDP-glucose + Monoglucosyl-1,2 distearoylglycerol → UDP + Diglucosyl-1,2 distearoylglycerol  (cytosol)

80. stearoyl-lipoteichoic acid synthesis (n=24), linked, unsubstituted (rxn10291_c), EC 2.7.8.12
   24 CDPglycerol + Diglucosyl-1,2 distearoylglycerol → 24 CMP + 24 H+ + Stearoyllipoteichoic acid (n=24), linked, unsubstituted  (cytosol)

81. stearoyl-lipoteichoic acid synthesis (n=24), linked, glucose substituted (rxn10300_c), EC 2.4.1.52
   24 UDP-glucose + Stearoyllipoteichoic acid (n=24), linked, unsubstituted ⇌ 24 UDP + Stearoyllipoteichoic acid (n=24), linked, glucose substituted  (cytosol)
   Genes: 1350466_._3_._peg_._789 or 1350466_._3_._peg_._790 or 1350466_._3_._peg_._791 or 1350466_._3_._peg_._796

82. stearoyl-lipoteichoic acid synthesis (n=24), unlinked, D-alanine substituted (rxn10318_c)
   24 ATP + 24 D-Alanine + Stearoyllipoteichoic acid (n=24), linked, unsubstituted → 24 PPi + 24 AMP + 48 H+ + Stearoyllipoteichoic acid (n=24), linked, D-alanine substituted  (cytosol)
   Genes: 1350466_._3_._peg_._358

83. stearoyl-lipoteichoic acid synthesis (n=24), linked, N-acetylglucosamine substituted (rxn10309_c), EC 2.7.8.-
   24 UDP-N-acetylglucosamine + Stearoyllipoteichoic acid (n=24), linked, unsubstituted → 24 UDP + Stearoyllipoteichoic acid (n=24), linked, N-acetyl-D-glucosamine  (cytosol)

84. anteisoheptadecanoyl-glycerol-3-phosphate O-acyltransferase (rxn10206_c), EC 2.3.1.15
   Glycerol-3-phosphate + fa12coa → CoA + 1-anteisoheptadecanoyl-sn-glycerol 3-phosphate  (cytosol)

85. anteisoheptadecanoyl-CDPdiacylglycerol-serine O-phosphatidyltransferase (rxn10227_c), EC 2.7.8.8
   L-Serine + CDP-1,2-dianteisoheptadecanoylglycerol → CMP + 2 H+ + Dianteisoheptadecanoylphosphatidylserine  (cytosol)

86. anteisoheptadecanoyl-phosphatidylserine decarboxylase (rxn10233_c), EC 4.1.1.65
   2 H+ + Dianteisoheptadecanoylphosphatidylserine → CO2 + Dianteisoheptadecanoylphosphatidylethanolamine  (cytosol)

87. anteisoheptadecanoyl-Diacylglycerol kinase (rxn10254_c), EC 2.7.1.107
   ADP + 1,2-dianteisoheptadecanoyl-sn-glycerol 3-phosphate → ATP + 1,2-Dianteisoheptadecanoyl-sn-glycerol  (cytosol)

88. anteisoheptadecanoyl-UDP-glucosyltransferase (monoglucosyl) (rxn10284_c)
   UDP-glucose + 1,2-Dianteisoheptadecanoyl-sn-glycerol → UDP + Monoglucosyl-1,2 dianteisoheptadecanoylglycerol  (cytosol)

89. anteisoheptadecanoyl-UDP-glucosyltransferase (diglucosyl) (rxn10275_c)
   UDP-glucose + Monoglucosyl-1,2 dianteisoheptadecanoylglycerol → UDP + Diglucosyl-1,2 dianteisoheptadecanoylglycerol  (cytosol)

90. anteisoheptadecanoyl-lipoteichoic acid synthesis (n=24), linked, unsubstituted (rxn10293_c), EC 2.7.8.12
   24 CDPglycerol + Diglucosyl-1,2 dianteisoheptadecanoylglycerol → 24 CMP + 24 H+ + Anteisoheptadecanoyllipoteichoic acid (n=24), linked, unsubstituted  (cytosol)

91. anteisoheptadecanoyl-lipoteichoic acid synthesis (n=24), linked, glucose substituted (rxn10302_c), EC 2.4.1.52
   24 UDP-glucose + Anteisoheptadecanoyllipoteichoic acid (n=24), linked, unsubstituted ⇌ 24 UDP + Anteisoheptadecanoyllipoteichoic acid (n=24), linked, glucose substituted  (cytosol)
   Genes: 1350466_._3_._peg_._789 or 1350466_._3_._peg_._790 or 1350466_._3_._peg_._791 or 1350466_._3_._peg_._796

92. anteisoheptadecanoyl-lipoteichoic acid synthesis (n=24), unlinked, D-alanine substituted (rxn10320_c)
   24 ATP + 24 D-Alanine + Anteisoheptadecanoyllipoteichoic acid (n=24), linked, unsubstituted → 24 PPi + 24 AMP + 48 H+ + Anteisoheptadecanoyllipoteichoic acid (n=24), linked, D-alanine substituted  (cytosol)
   Genes: 1350466_._3_._peg_._358

93. anteisoheptadecanoyl-lipoteichoic acid synthesis (n=24), linked, N-acetylglucosamine substituted (rxn10311_c), EC 2.7.8.-
   24 UDP-N-acetylglucosamine + Anteisoheptadecanoyllipoteichoic acid (n=24), linked, unsubstituted → 24 UDP + Anteisoheptadecanoyllipoteichoic acid (n=24), linked, N-acetyl-D-glucosamine  (cytosol)

94. 12-methyl-tetra-decanoyl-ACP:[acyl-carrier-protein] transferase (rxn05451_c), EC 2.3.1.0
   CoA + 2 H+ + 12-methyl-tetra-decanoyl-ACP ⇌ fa4coa + ACP  (cytosol)
   Genes: 1350466_._3_._peg_._568

95. 12-methyl-tridecanoyl-ACP:[acyl-carrier-protein] transferase (rxn05455_c), EC 2.3.1.0
   CoA + 2 H+ + 12-methyl-tridecanoyl-ACP ⇌ fa1coa + ACP  (cytosol)
   Genes: 1350466_._3_._peg_._568

96. 15-methyl-hexa-decanoyl-ACP:[acyl-carrier-protein] transferase (rxn05454_c), EC 2.3.1.0
   CoA + 2 H+ + 15-methyl-hexa-decanoyl-ACP ⇌ fa11coa + ACP  (cytosol)
   Genes: 1350466_._3_._peg_._568

97. 14-methyl-pentadecanoyl-ACP:[acyl-carrier-protein] transferase (rxn05456_c), EC 2.3.1.0
   CoA + 2 H+ + 14-methyl-pentadecanoyl-ACP ⇌ fa6coa + ACP  (cytosol)
   Genes: 1350466_._3_._peg_._568

98. 3-methylbutanoyl-CoA:[acyl-carrier-protein] transferase (rxn05383_c), EC 2.3.1.0
   Isovaleryl-CoA + ACP ⇌ CoA + H+ + isovaleryl-ACP  (cytosol)
   Genes: 1350466_._3_._peg_._568

99. 3-methylbutanoyl-ACP:malonyl-[acyl-carrier-protein] C-acyltransferase (decarboxylating) (rxn05384_c), EC 2.3.1.0
   Malonyl-acyl-carrierprotein- + isovaleryl-ACP → CO2 + ACP + 5-methyl-3-oxo-hexanoyl-ACP  (cytosol)
   Genes: (1350466_._3_._peg_._1324 or 1350466_._3_._peg_._570) and 1350466_._3_._peg_._566

100. 5-methyl-3-oxo-hexanoyl-ACP:NADP+ oxidoreductase (rxn05385_c), EC 1.1.1.0
   NADPH + H+ + 5-methyl-3-oxo-hexanoyl-ACP → NADP + 5-methyl-3-hydroxy-hexanoyl-ACP  (cytosol)

101. 5-methyl-3-hydroxy-hexanoyl-ACP hydro-lyase (rxn05386_c), EC 4.2.1.0
   5-methyl-3-hydroxy-hexanoyl-ACP → H2O + 5-methyl-trans-hex-2-enoyl-ACP  (cytosol)

102. 5-methyl-trans-hex-2-enoyl-ACP:NAD+ oxidoreductase (A-specific) (rxn05439_c), EC 1.3.1.0
   NADH + H+ + 5-methyl-trans-hex-2-enoyl-ACP → NAD + 5-methyl-hexanoyl-ACP  (cytosol)
   Genes: 1350466_._3_._peg_._560

103. 5-methyl-hexanoyl-ACP:malonyl-[acyl-carrier-protein] C-acyltransferase (decarboxylating) (rxn05388_c), EC 2.3.1.0
   Malonyl-acyl-carrierprotein- + 5-methyl-hexanoyl-ACP → CO2 + ACP + 7-methyl-3-oxo-octanoyl-ACP  (cytosol)
   Genes: (1350466_._3_._peg_._1324 or 1350466_._3_._peg_._570) and 1350466_._3_._peg_._566

104. 7-methyl-3-oxo-octanoyl-ACP:NADP+ oxidoreductase (rxn05389_c), EC 1.1.1.0
   NADPH + H+ + 7-methyl-3-oxo-octanoyl-ACP → NADP + 7-methyl-3-hydroxy-octanoyl-ACP  (cytosol)

105. 7-methyl-3-hydroxy-octanoyl-ACP hydro-lyase (rxn05390_c), EC 4.2.1.0
   7-methyl-3-hydroxy-octanoyl-ACP → H2O + 7-methyl-trans-oct-2-enoyl-ACP  (cytosol)

106. 7-methyl-trans-oct-2-enoyl-ACP:NAD+ oxidoreductase (A-specific) (rxn05440_c), EC 1.3.1.0
   NADH + H+ + 7-methyl-trans-oct-2-enoyl-ACP → NAD + 7-methyl-octanoyl-ACP  (cytosol)
   Genes: 1350466_._3_._peg_._560

107. 7-methyl-octanoyl-ACP:malonyl-[acyl-carrier-protein] C-acyltransferase (decarboxylating) (rxn05392_c), EC 2.3.1.0
   Malonyl-acyl-carrierprotein- + 7-methyl-octanoyl-ACP → CO2 + ACP + 9-methyl-3-oxo-decanoyl-ACP  (cytosol)
   Genes: (1350466_._3_._peg_._1324 or 1350466_._3_._peg_._570) and 1350466_._3_._peg_._566

108. 9-methyl-3-oxo-decanoyl-ACP:NADP+ oxidoreductase (rxn05393_c), EC 1.1.1.0
   NADPH + H+ + 9-methyl-3-oxo-decanoyl-ACP → NADP + 9-methyl-3-hydroxy-decanoyl-ACP  (cytosol)

109. 9-methyl-3-hydroxy-decanoyl-ACP hydro-lyase (rxn05394_c), EC 4.2.1.0
   9-methyl-3-hydroxy-decanoyl-ACP → H2O + 9-methyl-trans-dec-2-enoyl-ACP  (cytosol)

110. 9-methyl-trans-dec-2-enoyl-ACP:NAD+ oxidoreductase (A-specific) (rxn05441_c), EC 1.3.1.0
   NADH + H+ + 9-methyl-trans-dec-2-enoyl-ACP → NAD + 9-methyl-decanoyl-ACP  (cytosol)
   Genes: 1350466_._3_._peg_._560

111. 9-methyl-decanoyl-ACP:malonyl-[acyl-carrier-protein] C-acyltransferase (decarboxylating) (rxn05396_c), EC 2.3.1.0
   Malonyl-acyl-carrierprotein- + 9-methyl-decanoyl-ACP → CO2 + ACP + 11-methyl-3-oxo-dodecanoyl-ACP  (cytosol)
   Genes: (1350466_._3_._peg_._1324 or 1350466_._3_._peg_._570) and 1350466_._3_._peg_._566

112. 11-methyl-3-oxo-dodecanoyl-ACP:NADP+ oxidoreductase (rxn05397_c), EC 1.1.1.0
   NADPH + H+ + 11-methyl-3-oxo-dodecanoyl-ACP → NADP + 11-methyl-3-hydroxy-dodecanoyl-ACP  (cytosol)

113. 11-methyl-3-hydroxy-dodecanoyl-ACP hydro-lyase (rxn05398_c), EC 4.2.1.0
   11-methyl-3-hydroxy-dodecanoyl-ACP → H2O + 11-methyl-trans-dodec-2-enoyl-ACP  (cytosol)

114. 11-methyl-trans-dodec-2-enoyl-ACP:NAD+ oxidoreductase (A-specific) (rxn05442_c), EC 1.3.1.0
   NADH + H+ + 11-methyl-trans-dodec-2-enoyl-ACP → NAD + 11-methyl-dodecanoyl-ACP  (cytosol)
   Genes: 1350466_._3_._peg_._560

115. 11-methyl-dodecanoyl-ACP:malonyl-[acyl-carrier-protein] C-acyltransferase (decarboxylating) (rxn05400_c), EC 2.3.1.0
   Malonyl-acyl-carrierprotein- + 11-methyl-dodecanoyl-ACP → CO2 + ACP + 13-methyl-3-oxo-tetra-decanoyl-ACP  (cytosol)
   Genes: (1350466_._3_._peg_._1324 or 1350466_._3_._peg_._570) and 1350466_._3_._peg_._566

116. 13-methyl-3-oxo-tetra-decanoyl-ACP:NADP+ oxidoreductase (rxn05401_c), EC 1.1.1.0
   NADPH + H+ + 13-methyl-3-oxo-tetra-decanoyl-ACP → NADP + 13-methyl-3-hydroxy-tetra-decanoyl-ACP  (cytosol)

117. 13-methyl-3-hydroxy-tetra-decanoyl-ACP hydro-lyase (rxn05402_c), EC 4.2.1.0
   13-methyl-3-hydroxy-tetra-decanoyl-ACP → H2O + 13-methyl-trans-tetra-dec-2-enoyl-ACP  (cytosol)

118. 13-methyl-trans-tetra-dec-2-enoyl-ACP:NAD+ oxidoreductase (A-specific) (rxn05443_c), EC 1.3.1.0
   NADH + H+ + 13-methyl-trans-tetra-dec-2-enoyl-ACP → NAD + 13-methyl-tetra-decanoyl-ACP  (cytosol)
   Genes: 1350466_._3_._peg_._560

119. 13-methyl-tetra-decanoyl-ACP:malonyl-[acyl-carrier-protein] C-acyltransferase (decarboxylating) (rxn05404_c), EC 2.3.1.0
   Malonyl-acyl-carrierprotein- + 13-methyl-tetra-decanoyl-ACP → CO2 + ACP + 15-methyl-3-oxo-hexa-decanoyl-ACP  (cytosol)
   Genes: (1350466_._3_._peg_._1324 or 1350466_._3_._peg_._570) and 1350466_._3_._peg_._566

120. 15-methyl-3-oxo-hexa-decanoyl-ACP:NADP+ oxidoreductase (rxn05405_c), EC 1.1.1.0
   NADPH + H+ + 15-methyl-3-oxo-hexa-decanoyl-ACP → NADP + 15-methyl-3-hydroxy-hexa-decanoyl-ACP  (cytosol)

121. 15-methyl-3-hydroxy-hexa-decanoyl-ACP hydro-lyase (rxn05406_c), EC 4.2.1.0
   15-methyl-3-hydroxy-hexa-decanoyl-ACP → H2O + 15-methyl-trans-hexa-dec-2-enoyl-ACP  (cytosol)

122. 15-methyl-trans-hexa-dec-2-enoyl-ACP:NAD+ oxidoreductase (A-specific) (rxn05444_c), EC 1.3.1.0
   NADH + H+ + 15-methyl-trans-hexa-dec-2-enoyl-ACP → NAD + 15-methyl-hexa-decanoyl-ACP  (cytosol)
   Genes: 1350466_._3_._peg_._560

123. 4-methyl-3-oxo-hexanoyl-ACP:NADP+ oxidoreductase (rxn05360_c), EC 1.1.1.0
   NADPH + H+ + 4-methyl-3-oxo-hexanoyl-ACP → NADP + 4-methyl-3-hydroxy-hexanoyl-ACP  (cytosol)

124. 4-methyl-3-hydroxy-hexanoyl-ACP hydro-lyase (rxn05361_c), EC 4.2.1.0
   4-methyl-3-hydroxy-hexanoyl-ACP → H2O + 4-methyl-trans-hex-2-enoyl-ACP  (cytosol)

125. 4-methyl-trans-hex-2-enoyl-ACP:NAD+ oxidoreductase (A-specific) (rxn05433_c), EC 1.3.1.0
   NADH + H+ + 4-methyl-trans-hex-2-enoyl-ACP → NAD + 4-methyl-hexanoyl-ACP  (cytosol)
   Genes: 1350466_._3_._peg_._560

126. 4-methyl-hexanoyl-ACP:malonyl-[acyl-carrier-protein] C-acyltransferase (decarboxylating) (rxn05363_c), EC 2.3.1.0
   Malonyl-acyl-carrierprotein- + 4-methyl-hexanoyl-ACP → CO2 + ACP + 6-methyl-3-oxo-octanoyl-ACP  (cytosol)
   Genes: (1350466_._3_._peg_._1324 or 1350466_._3_._peg_._570) and 1350466_._3_._peg_._566

127. 6-methyl-3-oxo-octanoyl-ACP:NADP+ oxidoreductase (rxn05364_c), EC 1.1.1.0
   NADPH + H+ + 6-methyl-3-oxo-octanoyl-ACP → NADP + 6-methyl-3-hydroxy-octanoyl-ACP  (cytosol)

128. 6-methyl-3-hydroxy-octanoyl-ACP hydro-lyase (rxn05365_c), EC 4.2.1.0
   6-methyl-3-hydroxy-octanoyl-ACP → H2O + 6-methyl-trans-oct-2-enoyl-ACP  (cytosol)

129. 6-methyl-trans-oct-2-enoyl-ACP:NAD+ oxidoreductase (A-specific) (rxn05434_c), EC 1.3.1.0
   NADH + H+ + 6-methyl-trans-oct-2-enoyl-ACP → NAD + 6-methyl-octanoyl-ACP  (cytosol)
   Genes: 1350466_._3_._peg_._560

130. 6-methyl-octanoyl-ACP:malonyl-[acyl-carrier-protein] C-acyltransferase (decarboxylating) (rxn05367_c), EC 2.3.1.0
   Malonyl-acyl-carrierprotein- + 6-methyl-octanoyl-ACP → CO2 + ACP + 8-methyl-3-oxo-decanoyl-ACP  (cytosol)
   Genes: (1350466_._3_._peg_._1324 or 1350466_._3_._peg_._570) and 1350466_._3_._peg_._566

131. 8-methyl-3-oxo-decanoyl-ACP:NADP+ oxidoreductase (rxn05368_c), EC 1.1.1.0
   NADPH + H+ + 8-methyl-3-oxo-decanoyl-ACP → NADP + 8-methyl-3-hydroxy-decanoyl-ACP  (cytosol)

132. 8-methyl-3-hydroxy-decanoyl-ACP hydro-lyase (rxn05369_c), EC 4.2.1.0
   8-methyl-3-hydroxy-decanoyl-ACP → H2O + 8-methyl-trans-dec-2-enoyl-ACP  (cytosol)

133. 8-methyl-trans-dec-2-enoyl-ACP:NAD+ oxidoreductase (A-specific) (rxn05435_c), EC 1.3.1.0
   NADH + H+ + 8-methyl-trans-dec-2-enoyl-ACP → NAD + 8-methyl-decanoyl-ACP  (cytosol)
   Genes: 1350466_._3_._peg_._560

134. 8-methyl-decanoyl-ACP:malonyl-[acyl-carrier-protein] C-acyltransferase (decarboxylating) (rxn05371_c), EC 2.3.1.0
   Malonyl-acyl-carrierprotein- + 8-methyl-decanoyl-ACP → CO2 + ACP + 10-methyl-3-oxo-dodecanoyl-ACP  (cytosol)
   Genes: (1350466_._3_._peg_._1324 or 1350466_._3_._peg_._570) and 1350466_._3_._peg_._566

135. 10-methyl-3-oxo-dodecanoyl-ACP:NADP+ oxidoreductase (rxn05372_c), EC 1.1.1.0
   NADPH + H+ + 10-methyl-3-oxo-dodecanoyl-ACP → NADP + 10-methyl-3-hydroxy-dodecanoyl-ACP  (cytosol)

136. 10-methyl-3-hydroxy-dodecanoyl-ACP hydro-lyase (rxn05373_c), EC 4.2.1.0
   10-methyl-3-hydroxy-dodecanoyl-ACP → H2O + 10-methyl-trans-dodec-2-enoyl-ACP  (cytosol)

137. 10-methyl-trans-dodec-2-enoyl-ACP:NAD+ oxidoreductase (A-specific) (rxn05436_c), EC 1.3.1.0
   NADH + H+ + 10-methyl-trans-dodec-2-enoyl-ACP → NAD + 10-methyl-dodecanoyl-ACP  (cytosol)
   Genes: 1350466_._3_._peg_._560

138. 10-methyl-dodecanoyl-ACP:malonyl-[acyl-carrier-protein] C-acyltransferase (decarboxylating) (rxn05375_c), EC 2.3.1.0
   Malonyl-acyl-carrierprotein- + 10-methyl-dodecanoyl-ACP → CO2 + ACP + 12-methyl-3-oxo-tetra-decanoyl-ACP  (cytosol)
   Genes: (1350466_._3_._peg_._1324 or 1350466_._3_._peg_._570) and 1350466_._3_._peg_._566

139. 12-methyl-3-oxo-tetra-decanoyl-ACP:NADP+ oxidoreductase (rxn05376_c), EC 1.1.1.0
   NADPH + H+ + 12-methyl-3-oxo-tetra-decanoyl-ACP → NADP + 12-methyl-3-hydroxy-tetra-decanoyl-ACP  (cytosol)

140. 12-methyl-3-hydroxy-tetra-decanoyl-ACP hydro-lyase (rxn05377_c), EC 4.2.1.0
   12-methyl-3-hydroxy-tetra-decanoyl-ACP → H2O + 12-methyl-trans-tetra-dec-2-enoyl-ACP  (cytosol)

141. 12-methyl-trans-tetra-dec-2-enoyl-ACP:NAD+ oxidoreductase (A-specific) (rxn05437_c), EC 1.3.1.0
   NADH + H+ + 12-methyl-trans-tetra-dec-2-enoyl-ACP → NAD + 12-methyl-tetra-decanoyl-ACP  (cytosol)
   Genes: 1350466_._3_._peg_._560

142. 12-methyl-tetra-decanoyl-ACP:malonyl-[acyl-carrier-protein] C-acyltransferase (decarboxylating) (rxn05379_c), EC 2.3.1.0
   Malonyl-acyl-carrierprotein- + 12-methyl-tetra-decanoyl-ACP → CO2 + ACP + 14-methyl-3-oxo-hexa-decanoyl-ACP  (cytosol)
   Genes: (1350466_._3_._peg_._1324 or 1350466_._3_._peg_._570) and 1350466_._3_._peg_._566